Pathway: Sulfur relay system - Chlamydia trachomatis L2b/Canada2
KEGG pathway ctln04122
Organism: Chlamydia trachomatis L2b/Canada2 (Prokaryotes > Bacteria > Chlamydiota > Chlamydia)
Projected from a reference pathway through KEGG orthologs, so not all of it need apply to this organism.
Class: Genetic Information Processing > Folding, sorting and degradation

[Genes]
* L2BCAN2_00264: cysteine desulfurase [K04487; EC 2.8.1.7]
* L2BCAN2_00762: cysteine desulfurase [K04487; EC 2.8.1.7]
* L2BCAN2_00293: tRNA-specific 2-thiouridylase MnmA [K00566; EC 2.8.1.13]
